Pathway: Benzoate degradation - Sinorhizobium sp. RAC02
KEGG pathway six00362
Organism: Sinorhizobium sp. RAC02 (Prokaryotes > Bacteria > Alphaproteobacteria > Sinorhizobium)
Projected from a reference pathway through KEGG orthologs, so not all of it need apply to this organism.
Class: Metabolism > Xenobiotics biodegradation and metabolism

Catechol ortho-cleavage, catechol => 3-oxoadipate (module M00568, partly present):
Step 1: Catechol => cis,cis-Muconate. Catechol + Oxygen <=> cis,cis-Muconate (R00817, EC 1.13.11.1). Catalysed by catechol 1,2-dioxygenase: BSY16_5914.
Step 2: cis,cis-Muconate <=> (S)-5-Oxo-2,5-dihydrofuran-2-acetate. Reaction R06989. No gene is listed for this step.
Step 3: (S)-5-Oxo-2,5-dihydrofuran-2-acetate <=> 2-Oxo-2,3-dihydrofuran-5-acetate. Reaction R06990. No gene is listed for this step.
Step 4: 2-Oxo-2,3-dihydrofuran-5-acetate => 3-Oxoadipate. 2-Oxo-2,3-dihydrofuran-5-acetate + H2O <=> 3-Oxoadipate (R02991, EC 3.1.1.24). Catalysed by 3-oxoadipate enol-lactonase: pcaD (BSY16_2892).

Further reactions:
Cyclohexane-1-carboxylate => trans-4-Hydroxycyclohexanecarboxylate. Cyclohexane-1-carboxylate + 2 Reduced ferredoxin + Oxygen + 2 H+ <=> trans-4-Hydroxycyclohexanecarboxylate + 2 Oxidized ferredoxin + H2O (R13327, EC 1.14.15.40). Catalysed by 3-phenylpropionate/trans-cinnamate dioxygenase ferredoxin reductase component: BSY16_4858, BSY16_4248, BSY16_2202, BSY16_219; ferredoxin, 2Fe-2S: BSY16_912.
Catechol => 2-Hydroxymuconate semialdehyde. Catechol + Oxygen <=> 2-Hydroxymuconate semialdehyde (R00816, EC 1.13.11.2). Catalysed by catechol 2,3-dioxygenase: BSY16_1911.
2-Hydroxymuconate <=> gamma-Oxalocrotonate (R03966, EC 5.3.2.6). Catalysed by 4-oxalocrotonate tautomerase: dmpI (BSY16_6116), BSY16_5568, dmpI (BSY16_2984), BSY16_334.
Benzene-1,2,4-triol => 3-Hydroxy-cis,cis-muconate. Benzene-1,2,4-triol + Oxygen <=> 3-Hydroxy-cis,cis-muconate (R04061, EC 1.13.11.37). Catalysed by hydroxyquinol 1,2-dioxygenase: BSY16_5879, BSY16_5887.
2-Maleylacetate => 3-Oxoadipate. 3-Oxoadipate + NAD+ <=> 2-Maleylacetate + NADH + H+ (R02988, EC 1.3.1.32). Catalysed by maleylacetate reductase: macA (BSY16_5880).
3-Oxoadipate => 3-Oxoadipyl-CoA. Succinyl-CoA + 3-Oxoadipate <=> Succinate + 3-Oxoadipyl-CoA (R02990, EC 2.8.3.6). Catalysed by 3-oxoadipate CoA-transferase, alpha subunit: BSY16_2900; 3-oxoadipate CoA-transferase, beta subunit: BSY16_2901.
3-Oxoadipyl-CoA => Succinyl-CoA + Acetyl-CoA. Succinyl-CoA + Acetyl-CoA <=> CoA + 3-Oxoadipyl-CoA (R00829, EC 2.3.1.174). Catalysed by 3-oxoadipyl-CoA thiolase: pcaF (BSY16_3710), pcaF (BSY16_2902).
2-Maleylacetate => 3-Oxoadipate. 3-Oxoadipate + NADP+ <=> 2-Maleylacetate + NADPH + H+ (R02989, EC 1.3.1.32). Catalysed by maleylacetate reductase: macA.
3,4-Dihydroxybenzoate => 3-Carboxy-cis,cis-muconate. 3,4-Dihydroxybenzoate + Oxygen <=> 3-Carboxy-cis,cis-muconate (R01631, EC 1.13.11.3). Catalysed by protocatechuate 3,4-dioxygenase, alpha subunit: pcaG (BSY16_2889); protocatechuate 3,4-dioxygenase, beta subunit: pcaH (BSY16_2890).
3-Carboxy-cis,cis-muconate => 2-Carboxy-2,5-dihydro-5-oxofuran-2-acetate. 2-Carboxy-2,5-dihydro-5-oxofuran-2-acetate <=> 3-Carboxy-cis,cis-muconate (R03307, EC 5.5.1.2). Catalysed by 3-carboxy-cis,cis-muconate cycloisomerase: pcaB (BSY16_2888).
2-Carboxy-2,5-dihydro-5-oxofuran-2-acetate <=> 2-Oxo-2,3-dihydrofuran-5-acetate. 2-Carboxy-2,5-dihydro-5-oxofuran-2-acetate <=> 2-Oxo-2,3-dihydrofuran-5-acetate + CO2 (R03470, EC 4.1.1.44). Catalysed by 4-carboxymuconolactone decarboxylase: BSY16_4972, pcaC (BSY16_2891).
Parapyruvate => Pyruvate. Parapyruvate <=> 2 Pyruvate (R00008, EC 4.1.3.17). Catalysed by 4-hydroxy-4-methyl-2-oxoglutarate aldolase: BSY16_6044, BSY16_5029.
4-Hydroxybenzoate <=> 3,4-Dihydroxybenzoate. 4-Hydroxybenzoate + Oxygen + NADPH + H+ <=> 3,4-Dihydroxybenzoate + NADP+ + H2O (R01298, EC 1.14.13.2). Catalysed by p-hydroxybenzoate 3-monooxygenase: pobA (BSY16_2895).
4-Hydroxybenzoyl-CoA => 4-Hydroxybenzoate. 4-Hydroxybenzoyl-CoA + H2O <=> 4-Hydroxybenzoate + CoA (R01301, EC 3.1.2.23). Catalysed by 4-hydroxybenzoyl-CoA thioesterase: BSY16_4356.
3-Hydroxypimeloyl-CoA => 3-Oxopimeloyl-CoA. 3-Hydroxypimeloyl-CoA + NAD+ <=> 3-Oxopimeloyl-CoA + NADH + H+ (R05305, EC 1.1.1.35). Catalysed by 3-hydroxyacyl-CoA dehydrogenase / enoyl-CoA hydratase / 3-hydroxybutyryl-CoA epimerase: BSY16_2683; 3-hydroxyacyl-CoA dehydrogenase: BSY16_5692, BSY16_4358, BSY16_3729.
Glutaryl-CoA => Crotonoyl-CoA. Glutaryl-CoA + Electron-transferring flavoprotein <=> Crotonoyl-CoA + Reduced electron-transferring flavoprotein + CO2 (R02488, EC 1.3.8.6). Catalysed by glutaryl-CoA dehydrogenase: BSY16_1813.
Crotonoyl-CoA => (S)-3-Hydroxybutanoyl-CoA. (S)-3-Hydroxybutanoyl-CoA <=> Crotonoyl-CoA + H2O (R03026, EC 4.2.1.17). Catalysed by enoyl-CoA hydratase: BSY16_2810; 3-hydroxyacyl-CoA dehydrogenase / enoyl-CoA hydratase / 3-hydroxybutyryl-CoA epimerase: BSY16_2683.
(S)-3-Hydroxybutanoyl-CoA => Acetoacetyl-CoA. (S)-3-Hydroxybutanoyl-CoA + NADP+ <=> Acetoacetyl-CoA + NADPH + H+ (R01976, EC 1.1.1.157). Catalysed by 3-hydroxybutyryl-CoA dehydrogenase: BSY16_3486.
Acetoacetyl-CoA => Acetyl-CoA. 2 Acetyl-CoA <=> CoA + Acetoacetyl-CoA (R00238, EC 2.3.1.9). Catalysed by acetyl-CoA C-acetyltransferase: BSY16_5678, phbA (BSY16_3379), BSY16_2088, BSY16_2680.
2-Pyrone-4,6-dicarboxylate => (1E)-4-Oxobut-1-ene-1,2,4-tricarboxylate. 2-Pyrone-4,6-dicarboxylate + H2O <=> (1E)-4-Oxobut-1-ene-1,2,4-tricarboxylate (R04277, EC 3.1.1.57). Catalysed by 2-pyrone-4,6-dicarboxylate lactonase: BSY16_5482.
4-Carboxy-4-hydroxy-2-oxoadipate <=> Oxaloacetate + Pyruvate (R00350, EC 4.1.3.17). Catalysed by 4-hydroxy-4-methyl-2-oxoglutarate aldolase: BSY16_6044, BSY16_5029.
3-Sulfocatechol => 2-Hydroxymuconate. 3-Sulfocatechol + Oxygen + H2O <=> 2-Hydroxymuconate + Sulfite (R07795, EC 1.13.11.2). Catalysed by catechol 2,3-dioxygenase: BSY16_1911.
